One subsystem of metaCyc (sthiele/pyasp), a genome-scale metabolic model of an organism or community that the file does not name: 8 reactions.
The model file names no subsystems; reactions are grouped by the subsystem or pathway that their identifiers have in BiGG, VMH, KEGG or MetaCyc, so a group may be only a fragment of its pathway.

reaction | equation | compartment | EC | gene rule | PMID
RXN-7482 | H+: H + 2,4,6-trihydroxybenzophenone: C13H10O4 + oxygen: O2 + NADPH: C21H26N7O17P3 <=> 2,3',4,6-tetrahydroxybenzophenone: C13H10O5 + NADP+: C21H25N7O17P3 + H2O: H2O | CCO-CYTOSOL | - | - | -
RXN-7483 | 2,3',4,6-tetrahydroxybenzophenone: C13H10O5 + NADPH: C21H26N7O17P3 + oxygen: O2 <=> 1,3,7-trihydroxyxanthone: C13H7O5 + NADP+: C21H25N7O17P3 + 2 H2O: H2O | CCO-CYTOSOL | - | - | -
RXN-7485 | H+: H + 1,3,7-trihydroxyxanthone: C13H7O5 + NADPH: C21H26N7O17P3 + oxygen: O2 <=> 1,3,6,7-tetrahydroxyxanthone: C13H7O6 + NADP+: C21H25N7O17P3 + H2O: H2O | CCO-CYTOSOL | - | - | -
RXN-7484 | 2,3',4,6-tetrahydroxybenzophenone: C13H10O5 + NADPH: C21H26N7O17P3 + oxygen: O2 <=> 1,3,5-trihydroxyxanthone: C13H7O5 + NADP+: C21H25N7O17P3 + 2 H2O: H2O | CCO-CYTOSOL | - | - | -
RXN-7486 | H+: H + 1,3,5-trihydroxyxanthone: C13H7O5 + NADPH: C21H26N7O17P3 + oxygen: O2 <=> 1,3,5,8-tetrahydroxyxanthone: C13H7O6 + NADP+: C21H25N7O17P3 + H2O: H2O | CCO-CYTOSOL | - | - | -
RXN-7487 | H+: H + 1,3,5-trihydroxyxanthone: C13H7O5 + NADPH: C21H26N7O17P3 + oxygen: O2 <=> 1,3,5,6-tetrahydroxyxanthone: C13H7O6 + NADP+: C21H25N7O17P3 + H2O: H2O | CCO-CYTOSOL | - | - | -
3-hydroxybenzoate-CoA ligase | 3-hydroxybenzoate: C7H5O3 + coenzyme A: C21H32N7O16P3S + ATP: C10H13N5O13P3 <=> H+: H + 3-hydroxybenzoyl-CoA: C28H36N7O18P3S + diphosphate: HO7P2 + AMP: C10H12N5O7P | CCO-CYTOSOL | - | - | -
Malonyl-CoA:3-hydroxybenzoyl-CoA malonyltransferase | 3 H+: H + 3 malonyl-CoA: C24H33N7O19P3S + benzoyl-CoA: C28H36N7O17P3S <=> 2,4,6-trihydroxybenzophenone: C13H10O4 + 4 coenzyme A: C21H32N7O16P3S + 3 CO2: CO2 | CCO-CYTOSOL | - | - | -

Subsystem: superpathway of tetrahydroxyxanthone biosynthesis